AGORA2 Streptococcus thermophilus MN ZLW 002: Cell wall biosynthesis
Organism: Streptococcus thermophilus MN ZLW 002
60 reactions and 35 genes.

- CMP + 2 H+ + Plasmenylethanolamine ⇌ 1-Alkenyl-2-acylglycerol + CDP-ethanolamine(1-) in the cytosol. R07384, encoded by Y1U_RS08065 or WP_011227524.1.
- N-Acetyl-beta-D-mannosaminyl-1,4-N-acetyl-D- glucosaminyldiphosphoundecaprenol + 45 CDPglycerol ⇌ 45 CMP + 45 H+ + Prenol-45n teichoic acid in the cytosol. CDP-glycerol polyglycerophosphate glycerophosphotransferase, no gene assigned.
- 45 D-alanine + 45 ATP + Prenol-45n teichoic acid → 45 AMP + 45 H2O + 45 Diphosphate + Prenol-45n teichoic acid-alanine substituted in the cytosol. D-alanine-polyphosphoribitol ligase, encoded by Y1U_RS03800 and (Y1U_RS03805 or dltC [WP_002950439.1]) and Y1U_RS03795 and Y1U_RS03810.
- Peptidoglycan polymer (n-1 subunits) + Prenol-45n teichoic acid-alanine substituted ⇌ glycerol teichoic acid (n=45), linked, D-ala substituted + Undecaprenyl phosphate in the cytosol. Teichoic acid D-alanine substituted export, no gene assigned.
- UDP-N-acetyl-alpha-D-glucosamine(2-) + Undecaprenyl phosphate → UMP + Undecaprenyl diphospho N-acetyl-glucosamine in the cytosol. UDP-N-acetylglucosamine:undecaprenylphosphate N-acetylglucosamine -1-phosphate transferase (EC 2.7.8.33), encoded by Y1U_RS00945.
- H2O + 30 UDP-N-acetyl-D-galactosamine(2-) + 30 UDPglucose ⇌ minor teichoic acid (acetylgalactosamine glucose phosphate, n=30) + 30 UDP + 30 UMP in the cytosol. Minor teichoic acid synthesis (n=30), no gene assigned.
- UDP-N-acetylmuramoyl-L-alanyl-gamma-D-glutamyl-L-lysyl-D-alanyl-D-alanine + Undecaprenyl phosphate → Undecaprenyl-diphospho-N-acetylmuramoyl-L-alanyl-gamma-D-glutamyl-L-lysyl-D-alanyl-D-alanine + UMP in the cytosol. phospho-N-acetylmuramoyl-pentapeptide-transferase (gamma-glutamate) (EC 2.7.8.13), encoded by WP_011227524.1 or Y1U_RS08065.
- Undecaprenyl-diphospho-N-acetylmuramoyl-L-alanyl-gamma-D-glutamyl-L-lysyl-D-alanyl-D-alanine + UDP-N-acetyl-alpha-D-glucosamine(2-) → H+ + Undecaprenyl-diphospho-N-acetylmuramoyl-(N-acetylglucosamine)-L-alanyl-gamma-D-glutamyl-L-lysyl-D-alanyl-D-alanine + UDP in the cytosol. UDP-N-acetylglucosamine-N-acetylmuramyl-(pentapeptide)pyrophosphoryl-undecaprenol N-acetylglucosamine transferase (EC 2.4.1.227), encoded by WP_002946385.1 or Y1U_RS03655.
- ATP + Ammonium + Undecaprenyl-diphospho-N-acetylmuramoyl-(N-acetylglucosamine)-L-alanyl-gamma-D-glutamyl-L-lysyl-D-alanyl-D-alanine → ADP + H+ + phosphate + Undecaprenyl-diphospho-N-acetylmuramoyl-(N-acetylglucosamine)-L-alanyl-D-isoglutaminyl-L-lysyl-D-alanyl-D-alanine in the cytosol. glutamine synthetase (uaaGgla) (EC 6.3.1.2), encoded by Y1U_RS08420.
- Undecaprenyl phosphate + UDP-N-acetylmuramoyl-L-alanyl-D-glutamyl-meso-2,6-diaminopimeloyl-D-alanyl-D-alanine → Undecaprenyl-diphospho-N-acetylmuramoyl-L-alanyl-D-glutamyl-meso-2,6-diaminopimeloyl-D-alanyl-D-alanine + UMP in the cytosol. phospho-N-acetylmuramoyl-pentapeptide-transferase (meso-2,6-diaminopimelate) (EC 2.7.8.13), encoded by Y1U_RS08065 or WP_011227524.1.
- UDP-N-acetyl-alpha-D-glucosamine(2-) + Undecaprenyl-diphospho-N-acetylmuramoyl-L-alanyl-D-glutamyl-meso-2,6-diaminopimeloyl-D-alanyl-D-alanine → H+ + Undecaprenyl-diphospho-N-acetylmuramoyl-(N-acetylglucosamine)-L-ala-D-glu-meso-2,6-diaminopimeloyl-D-ala-D-ala + UDP in the cytosol. UDP-N-acetylglucosamine-N-acetylmuramyl-(pentapeptide)pyrophosphoryl-undecaprenol N-acetylglucosamine transferase (EC 2.4.1.227), encoded by WP_002946385.1 or Y1U_RS03655.
- ATP + Ammonium + Undecaprenyl-diphospho-N-acetylmuramoyl-(N-acetylglucosamine)-L-ala-D-glu-meso-2,6-diaminopimeloyl-D-ala-D-ala → ADP + H+ + phosphate + Undecaprenyl-diphospho-N-acetylmuramoyl-(N-acetylglucosamine)-L-alanyl-D-glutaminyl-meso-2,6-diaminopimeloyl-D-alanyl-D-alanine in the cytosol. glutamine synthetase (uaagmda) (EC 6.3.1.2), encoded by Y1U_RS08420.
- Peptidoglycan polymer (n-1 subunits) + H+ + Undecaprenyl-diphospho-N-acetylmuramoyl-(N-acetylglucosamine)-L-ala-D-glu-meso-2,6-diaminopimeloyl-D-ala-D-ala → Peptidoglycan polymer (n subunits) + CO2 + Undecaprenyl diphosphate in the cytosol. Peptidoglycan subunit synthesis, encoded by Y1U_RS01255 or Y1U_RS08890 or Y1U_RS01175.
- H2O + Undecaprenyl diphosphate → H+ + phosphate + Undecaprenyl phosphate in the cytosol. undecaprenyl-diphosphatase (EC 3.6.1.27), encoded by WP_014621086.1 or Y1U_RS00935.
- Peptidoglycan polymer (n-1 subunits) + Prenol-45n teichoic acid-glucose substituted ⇌ glycerol teichoic acid (n=45), linked, glucose substituted + Undecaprenyl phosphate in the cytosol. Teichoic acid glucose substituted export, no gene assigned.
- Peptidoglycan polymer (n-1 subunits) + Prenol-45n teichoic acid ⇌ glycerol teichoic acid (n=45), linked, unsubstituted + Undecaprenyl phosphate in the cytosol. Teichoic acid unsubstituted export, no gene assigned.
- Prenol-45n teichoic acid + 45 UDPglucose ⇌ 45 H+ + Prenol-45n teichoic acid-glucose substituted + 45 UDP in the cytosol. Polyglycerol-phosphate alpha-glucosyltransferase, no gene assigned.
- Ethanolamine → Acetaldehyde + Ammonium in the cytosol. Ethanolamine ammonia-lyase (EC 4.3.1.7), encoded by purB [WP_002948159.1] or Y1U_RS00320.
- Acetyl-CoA + D-Glucosamine 1-phosphate → N-Acetyl-D-glucosamine 1-phosphate + CoA + H+ in the cytosol. glucosamine-1-phosphate N-acetyltransferase (EC 2.3.1.157), encoded by 1187956.3.565_5_4.peg.
- ATP + Ammonium + Undecaprenyl-diphospho-N-acetylmuramoyl-(N-acetylglucosamine)-L-alanyl-D-glutamyl-L-lysyl-D-alanyl-D-alanine → ADP + H+ + phosphate + Undecaprenyl-diphospho-N-acetylmuramoyl-(N-acetylglucosamine)-L-alanyl-D-glutaminyl-L-lysyl-D-alanyl-D-alanine in the cytosol. glutamine synthetase (uaaAgld) (EC 6.3.1.2), encoded by Y1U_RS08420.
- Glycerol 3-phosphate + fa6coa,Iso-C16:0 CoA Isohexadecanoyl-CoA ⇌ 1-hexadecanoyl-sn-glycerol 3-phosphate + CoA in the cytosol. Hexadecanoyl(palmitoyl)-glycerol-3-phosphate O-acyltransferase, encoded by WP_041829281.1 or (Y1U_RS00235 and Y1U_RS02975).
- 1,2-Diisoheptadecanoyl-sn-glycerol + UDPglucose ⇌ H+ + Monoglucosyl-1,2 diisoheptadecanoylglycerol + UDP in the cytosol. isoheptadecanoyl-UDP-glucosyltransferase (monoglucosyl), no gene assigned.
- Monoglucosyl-1,2 diisoheptadecanoylglycerol + UDPglucose ⇌ Diglucosyl-1,2 diisoheptadecanoylglycerol + H+ + UDP in the cytosol. isoheptadecanoyl-UDP-glucosyltransferase (diglucosyl), no gene assigned.
- 24 CDPglycerol + Diglucosyl-1,2 diisoheptadecanoylglycerol ⇌ 24 CMP + 24 H+ + Isoheptadecanoyllipoteichoic acid (n=24), linked, unsubstituted in the cytosol. isoheptadecanoyl-lipoteichoic acid synthesis (n=24), linked, unsubstituted (EC 2.7.8.12), no gene assigned.
- Isoheptadecanoyllipoteichoic acid (n=24), linked, unsubstituted + 24 UDPglucose ⇌ 24 H+ + Isoheptadecanoyllipoteichoic acid (n=24), linked, glucose substituted + 24 UDP in the cytosol. Isoheptadecanoyl-lipoteichoic acid synthesis n=24 linked glucose substituted, no gene assigned.
- 24 D-alanine + 24 ATP + Isoheptadecanoyllipoteichoic acid (n=24), linked, unsubstituted → 24 AMP + 24 H2O + Isoheptadecanoyllipoteichoic acid (n=24), linked, D-alanine substituted + 24 Diphosphate in the cytosol. Isoheptadecanoyl-lipoteichoic acid synthesis n=24 unlinked D-alanine substituted, encoded by Y1U_RS03810.
- Isoheptadecanoyllipoteichoic acid (n=24), linked, unsubstituted + 24 UDP-N-acetyl-alpha-D-glucosamine(2-) ⇌ 24 H+ + Isoheptadecanoyllipoteichoic acid (n=24), linked, N-acetyl-D-glucosamine + 24 UDP in the cytosol. isoheptadecanoyl-lipoteichoic acid synthesis (n=24), linked, N-acetylglucosamine substituted (EC 2.7.8.-), encoded by Y1U_RS00945.
- D-Glucosamine 1-phosphate ⇌ D-Glucosamine 6-phosphate in the cytosol. phosphoglucosamine mutase (EC 5.4.2.10), encoded by 1187956.3.1234_3.peg.
- Glycerol 3-phosphate + Stearoyl-CoA (n-C18:0CoA) → 1-octadecanoyl-sn-glycerol 3-phosphate + CoA in the cytosol. Stearoyl-glycerol-3-phosphate O-acyltransferase, encoded by WP_041829281.1 or (Y1U_RS00235 and Y1U_RS02975).
- 1,2-Diacyl-sn-glycerol (dioctadecanoyl, n-C18:0) + UDPglucose → H+ + Monoglucosyl-1,2 distearoylglycerol + UDP in the cytosol. Stearoyl-UDP-glucosyltransferase monoglucosyl, no gene assigned.
- Monoglucosyl-1,2 distearoylglycerol + UDPglucose → Diglucosyl-1,2 distearoylglycerol + H+ + UDP in the cytosol. Stearoyl-UDP-glucosyltransferase diglucosyl, no gene assigned.
- 24 CDPglycerol + Diglucosyl-1,2 distearoylglycerol ⇌ 24 CMP + 24 H+ + Stearoyllipoteichoic acid (n=24), linked, unsubstituted in the cytosol. stearoyl-lipoteichoic acid synthesis (n=24), linked, unsubstituted (EC 2.7.8.12), no gene assigned.
- Stearoyllipoteichoic acid (n=24), linked, unsubstituted + 24 UDPglucose ⇌ 24 H+ + Stearoyllipoteichoic acid (n=24), linked, glucose substituted + 24 UDP in the cytosol. Stearoyl-lipoteichoic acsd synthesis n=24 linked glucose substituted, no gene assigned.
- 24 D-alanine + 24 ATP + Stearoyllipoteichoic acid (n=24), linked, unsubstituted → 24 AMP + 24 H2O + 24 Diphosphate + Stearoyllipoteichoic acid (n=24), linked, D-alanine substituted in the cytosol. Stearoyl-lipoteichoic acid synthesis n=24 unlinked D-alanine substituted, encoded by Y1U_RS03810.
- Stearoyllipoteichoic acid (n=24), linked, unsubstituted + 24 UDP-N-acetyl-alpha-D-glucosamine(2-) ⇌ 24 H+ + Stearoyllipoteichoic acid (n=24), linked, N-acetyl-D-glucosamine + 24 UDP in the cytosol. stearoyl-lipoteichoic acid synthesis (n=24), linked, N-acetylglucosamine substituted (EC 2.7.8.-), encoded by Y1U_RS00945.
- Glycerol 3-phosphate + Tetradecanoyl-CoA (n-C14:0CoA) ⇌ 1-tetradecanoyl-sn-glycerol 3-phosphate + CoA in the cytosol. Tetradecanoyl-CoA(myristoyl)-glycerol-3-phosphate O-acyltransferase, encoded by WP_041829281.1 or (Y1U_RS00235 and Y1U_RS02975).
- dTDP-4-dehydro-6-deoxy-alpha-D-glucose(2-) → dTDP-4-dehydro-6-deoxy-L-mannose(2-) in the cytosol. DTDP-4-Dehydrorhamnose 3, 5-Epimerase (EC 5.1.3.13), encoded by Y1U_RS03095 or Y1U_RS05950 or H0506_RS05710 [WP_011226149.1] or WP_011680922.1.
- 24 CDPglycerol + Diglucosyl-1,2 dianteisoheptadecanoylglycerol ⇌ Anteisoheptadecanoyllipoteichoic acid (n=24), linked, unsubstituted + 24 CMP + 24 H+ in the cytosol. anteisoheptadecanoyl-lipoteichoic acid synthesis (n=24), linked, unsubstituted (EC 2.7.8.12), no gene assigned.
- Anteisoheptadecanoyllipoteichoic acid (n=24), linked, unsubstituted + 24 UDPglucose ⇌ Anteisoheptadecanoyllipoteichoic acid (n=24), linked, glucose substituted + 24 H+ + 24 UDP in the cytosol. Anteisoheptadecanoyl-lipoteichoic acid synthesis n=24 linked glucose substituted, no gene assigned.
- Anteisoheptadecanoyllipoteichoic acid (n=24), linked, unsubstituted + 24 D-alanine + 24 ATP → Anteisoheptadecanoyllipoteichoic acid (n=24), linked, D-alanine substituted + 24 AMP + 24 H2O + 24 Diphosphate in the cytosol. Anteisoheptadecanoyl-lipoteichoic acid synthesis n=24 unlinked D-alanine substituted, encoded by Y1U_RS03810.
- Anteisoheptadecanoyllipoteichoic acid (n=24), linked, unsubstituted + 24 UDP-N-acetyl-alpha-D-glucosamine(2-) ⇌ Anteisoheptadecanoyllipoteichoic acid (n=24), linked, N-acetyl-D-glucosamine + 24 H+ + 24 UDP in the cytosol. anteisoheptadecanoyl-lipoteichoic acid synthesis (n=24), linked, N-acetylglucosamine substituted (EC 2.7.8.-), encoded by Y1U_RS00945.
- 24 D-alanine + 24 ATP + Myristoyllipoteichoic acid (n=24), linked, unsubstituted → 24 AMP + 24 H2O + Myristoyllipoteichoic acid (n=24), linked, D-alanine substituted + 24 Diphosphate in the cytosol. Myristoyl-lipoteichoic acid synthesis n=24 unlinked D-alanine substituted, encoded by Y1U_RS03810.
- 24 D-alanine + 24 ATP + Palmitoyllipoteichoic acid (n=24), linked, unsubstituted → 24 AMP + 24 H2O + Palmitoyllipoteichoic acid (n=24), linked, D-alanine substituted + 24 Diphosphate in the cytosol. Palmitoyl-lipoteichoic acid synthesis n=24 unlinked D-alanine substituted, encoded by Y1U_RS03810.
- Anteisopentadecanoyllipoteichoic acid (n=24), linked, unsubstituted + 24 D-alanine + 24 ATP → Anteisopentadecanoyllipoteichoic acid (n=24), linked, D-alanine substituted + 24 AMP + 24 H2O + 24 Diphosphate in the cytosol. Anteisopentadecanoyl-lipoteichoic acid synthesis n=24 unlinked D-alanine substituted, encoded by Y1U_RS03810.
- 24 D-alanine + 24 ATP + Isotetradecanoyllipoteichoic acid (n=24), linked, unsubstituted → 24 AMP + 24 H2O + Isotetradecanoyllipoteichoic acid (n=24), linked, D-alanine substituted + 24 Diphosphate in the cytosol. Isotetradecanoyl-lipoteichoic acid synthesis n=24 unlinked D-alanine substituted, encoded by Y1U_RS03810.
- 24 D-alanine + 24 ATP + Isopentadecanoyllipoteichoic acid (n=24), linked, unsubstituted → 24 AMP + 24 H2O + Isopentadecanoyllipoteichoic acid (n=24), linked, D-alanine substituted + 24 Diphosphate in the cytosol. Isopentadecanoyl-lipoteichoic acid synthesis n=24 unlinked D-alanine substituted, encoded by Y1U_RS03810.
- 24 D-alanine + 24 ATP + Isohexadecanoyllipoteichoic acid (n=24), linked, unsubstituted → 24 AMP + 24 H2O + Isohexadecanoyllipoteichoic acid (n=24), linked, D-alanine substituted + 24 Diphosphate in the cytosol. Isohexadecanoyl-lipoteichoic acid synthesis n=24 unlinked D-alanine substituted, encoded by Y1U_RS03810.
- Myristoyllipoteichoic acid (n=24), linked, unsubstituted + 24 UDP-N-acetyl-alpha-D-glucosamine(2-) ⇌ 24 H+ + Myristoyllipoteichoic acid (n=24), linked, N-acetyl-D-glucosamine + 24 UDP in the cytosol. myristoyl-lipoteichoic acid synthesis (n=24), linked, N-acetylglucosamine substituted (EC 2.7.8.-), encoded by Y1U_RS00945.
- Palmitoyllipoteichoic acid (n=24), linked, unsubstituted + 24 UDP-N-acetyl-alpha-D-glucosamine(2-) ⇌ 24 H+ + Palmitoyllipoteichoic acid (n=24), linked, N-acetyl-D-glucosamine + 24 UDP in the cytosol. palmitoyl-lipoteichoic acid synthesis (n=24), linked, N-acetylglucosamine substituted (EC 2.7.8.-), encoded by Y1U_RS00945.
- Anteisopentadecanoyllipoteichoic acid (n=24), linked, unsubstituted + 24 UDP-N-acetyl-alpha-D-glucosamine(2-) ⇌ Anteisopentadecanoyllipoteichoic acid (n=24), linked, N-acetyl-D-glucosamine + 24 H+ + 24 UDP in the cytosol. anteisopentadecanoyl-lipoteichoic acid synthesis (n=24), linked, N-acetylglucosamine substituted (EC 2.7.8.-), encoded by Y1U_RS00945.
- Isotetradecanoyllipoteichoic acid (n=24), linked, unsubstituted + 24 UDP-N-acetyl-alpha-D-glucosamine(2-) ⇌ 24 H+ + Isotetradecanoyllipoteichoic acid (n=24), linked, N-acetyl-D-glucosamine + 24 UDP in the cytosol. isotetradecanoyl-lipoteichoic acid synthesis (n=24), linked, N-acetylglucosamine substituted (EC 2.7.8.-), encoded by Y1U_RS00945.
- Isopentadecanoyllipoteichoic acid (n=24), linked, unsubstituted + 24 UDP-N-acetyl-alpha-D-glucosamine(2-) ⇌ 24 H+ + Isopentadecanoyllipoteichoic acid (n=24), linked, N-acetyl-D-glucosamine + 24 UDP in the cytosol. isopentadecanoyl-lipoteichoic acid synthesis (n=24), linked, N-acetylglucosamine substituted (EC 2.7.8.-), encoded by Y1U_RS00945.
- Isohexadecanoyllipoteichoic acid (n=24), linked, unsubstituted + 24 UDP-N-acetyl-alpha-D-glucosamine(2-) ⇌ 24 H+ + Isohexadecanoyllipoteichoic acid (n=24), linked, N-acetyl-D-glucosamine + 24 UDP in the cytosol. isohexadecanoyl-lipoteichoic acid synthesis (n=24), linked, N-acetylglucosamine substituted (EC 2.7.8.-), encoded by Y1U_RS00945.
- H+ + NADPH + UDP-N-acetyl-3-O-(1-carboxyvinyl)-D-glucosamine → NADP+ + UDP-N-acetylmuramate in the cytosol. UDP-N-acetylenolpyruvoylglucosamine reductase (EC 1.1.1.158), encoded by WP_014608604.1 or Y1U_RS07295.
- L-alanine + ATP + UDP-N-acetylmuramate → ADP + H+ + phosphate + UDP-N-acetylmuramoyl-L-alanine in the cytosol. UDP-N-acetylmuramoyl-L-alanine synthetase (EC 6.3.2.8), encoded by Y1U_RS01300.
- ATP + D-Glutamate + UDP-N-acetylmuramoyl-L-alanine → ADP + H+ + phosphate + UDP-N-acetylmuramoyl-L-alanyl-D-glutamate in the cytosol. UDP-N-acetylmuramoyl-L-alanyl-D-glutamate synthetase (EC 6.3.2.9), encoded by Y1U_RS03650 or murD [WP_011225774.1].
- ATP + L-lysine + UDP-N-acetylmuramoyl-L-alanyl-D-glutamate ⇌ ADP + H+ + phosphate + UDP-N-acetylmuramoyl-L-alanyl-alpha-D-glutamyl-L-lysine in the cytosol. UDP-N-acetylmuramoyl-L-alanyl-D-glutamate:L-lysine ligase, encoded by WP_011681670.1 or Y1U_RS08730.
- meso-2,6-Diaminoheptanedioate + ATP + UDP-N-acetylmuramoyl-L-alanyl-D-glutamate → ADP + H+ + phosphate + UDP-N-acetylmuramoyl-L-alanyl-D-gamma-glutamyl-meso-2,6-diaminopimelate in the cytosol. UDP-N-acetylmuramoyl-L-alanyl-D-glutamyl-meso-2,6-diaminopimelate synthetase (EC 6.3.2.13), no gene assigned.
- D-Alanyl-D-alanine + ATP + UDP-N-acetylmuramoyl-L-alanyl-D-gamma-glutamyl-meso-2,6-diaminopimelate → ADP + H+ + phosphate + UDP-N-acetylmuramoyl-L-alanyl-D-glutamyl-meso-2,6-diaminopimeloyl-D-alanyl-D-alanine in the cytosol. UDP-N-acetylmuramoyl-L-alanyl-D-glutamyl-meso-2,6-diaminopimeloyl-D-alanyl-D-alanine synthetase (EC 6.3.2.15), no gene assigned.
- Farnesyl diphosphate + 8 Isopentenyl diphosphate → 8 Diphosphate + Undecaprenyl diphosphate in the cytosol. Undecaprenyl diphosphate synthase (EC 2.5.1.31), encoded by Y1U_RS01090.